Novobiocin biosynthesis in Archaeoglobus fulgidus (strain ATCC 49558 / VC-16 / DSM 4304 / JCM 9628 / NBRC 100126)
Subsystem of Path2Models BMID000000140871, a genome-scale metabolic model of Archaeoglobus fulgidus (strain ATCC 49558 / VC-16 / DSM 4304 / JCM 9628 / NBRC 100126). It holds 1 reaction and 3 genes.
The model assigns no subsystems; reactions are grouped by the KEGG pathway of their KEGG reaction, so a group may be only a fragment of its pathway. Arrows are two-way because the pipeline did not curate directions.

- 2-oxoglutarate + L-tyrosine zwitterion ⇌ 3-(4-hydroxyphenyl)pyruvate + L-glutamate in the intracellular. L-tyrosine:2-oxoglutarate aminotransferase (EC 2.6.1.1, 2.6.1.5, 2.6.1.57, 2.6.1.9), encoded by AF_RS10720 [AF2129] or AF_RS11925 [AF2366] or hisC [AF2002] or hisC [AF2024]. KEGG R00734.

Genes: AF_RS10720, AF_RS11925, hisC